Tetrahydrobiopterin metabolism in Escherichia coli O104 H4 str 11 4522
Subsystem of AGORA2 Escherichia coli O104 H4 str 11 4522, a genome-scale metabolic model of Escherichia coli O104 H4 str 11 4522, version 2.01. It holds 3 reactions and 2 genes.

1. 6, 7-Dihydropteridine Reductase, EC 1.5.1.34
   6,7-dihydrobiopterin + H+ + NADH -> NAD+ + 5,6,7,8-tetrahydrobiopterin  (cytosol)
   Genes: EUIG_RS06600
   MetaNetX MNXR97436

2. GTP Cyclohydrolase I, EC 3.5.4.16
   GTP + H2O -> 7,8-dihydroneopterin 3-triphosphate(4-) + Formate + H+  (cytosol)
   Genes: 1068615.3.786_1.peg
   Rhea 17476; KEGG R00424; MetaNetX MNXR100453

3. NADPH:6, 7-Dihydropteridine Oxidoreductase Ec:1.5.1.34
   6,7-dihydrobiopterin + H+ + NADPH -> NADP+ + 5,6,7,8-tetrahydrobiopterin  (cytosol)
   Genes: EUIG_RS06600
   MetaNetX MNXR105334

Genes: EUIG_RS06600, 1068615.3.786_1.peg